One subsystem of MegaModel for ASV00099;seqs=297837;samples=574 from 1 members (ModelSEED/MicrobiomeNotebooks), a genome-scale metabolic model of Dorea longicatena DSM 13814: 7 reactions and 7 genes.
The model file names no subsystems; reactions are grouped by the subsystem or pathway that their identifiers have in BiGG, VMH, KEGG or MetaCyc, so a group may be only a fragment of its pathway.

- Cob(I)yrinate a,c diamide + ATP + proton -> Adenosyl cobyrinate diamide + triphosphate(5-) in the cytosol. cob(I)yrinic acid a,c-diamide adenosyltransferase (EC 2.5.1.17), encoded by 411462.6.1210_29.peg.
- Precorrin 3B + S-Adenosyl-L-methionine -> S-Adenosyl-L-homocysteine + 3 proton + Precorrin 4 in the cytosol. precorrin-3B C17-methyltransferase (EC 2.1.1.131), encoded by 411462.6.240_9.peg or 411462.6.241_9.peg.
- Precorrin 4 + S-Adenosyl-L-methionine -> Precorrin 5 + S-Adenosyl-L-homocysteine + proton in the cytosol. precorrin-4 C11-methyltransferase (EC 2.1.1.133), encoded by 411462.6.242.peg.
- dihydrosirohydrochlorin + S-Adenosyl-L-methionine -> Precorrin 3 A + S-Adenosyl-L-homocysteine + proton in the cytosol. precorrin-2 C20-methyltransferase (EC 2.1.1.130), encoded by 411462.6.200.peg.
- Precorrin 6A + proton + Nicotinamide adenine dinucleotide phosphate - reduced -> Precorrin 6B + Nicotinamide adenine dinucleotide phosphate in the cytosol. precorrin-6A reductase (EC 1.3.1.54), encoded by 411462.6.239_15_21_17.peg.
- 2 S-Adenosyl-L-methionine + Precorrin 6B -> Precorrin 8 + 2 S-Adenosyl-L-homocysteine + Carbon dioxide + 2 proton in the cytosol. precorrin-6Y C5,15-methyltransferase (decarboxylating) (EC 2.1.1.132), encoded by 411462.6.239_15_21_17.peg.
- 2 ATP + 2 L-glutamine + Water + Hydrogenobyrinate -> Hydrogenobyrinate a,c diamide + 2 ADP + 2 L-glutamate + proton + Diphosphate in the cytosol. Hydrogenobyrinate  <=> Hydrogenobyrinate a,c diamide (EC 6.3.5.9, 6.3.5.11), encoded by 411462.6.238_27.peg.

Subsystem: Porphyrin and chlorophyll metabolism